Metabolic pathways - Pseudomonas qingdaonensis (part 9 of 9)
KEGG pathway pqi01100
Organism: Pseudomonas qingdaonensis (Prokaryotes > Bacteria > other Gammaproteobacteria > Pseudomonas)
Derived from the reference map by orthology, which does not show that the pathway is active here.
Only part of this genome's gene assignments is listed here.

Further reactions
Peptide <=> L-Proline. Peptide + H2O <=> L-Proline + Peptide (R00135, EC 3.4.11.5). Catalysed by proline iminopeptidase: pip (KH389_01770), KH389_12755.
(R)-Malate <=> Pyruvate. (R)-Malate + NAD+ <=> Pyruvate + CO2 + NADH + H+ (R00215, EC 1.1.1.83). Catalysed by tartrate dehydrogenase/decarboxylase / D-malate dehydrogenase: KH389_11860.
4-Hydroxy-2-oxoglutarate <=> Glyoxylate. 4-Hydroxy-2-oxoglutarate <=> Pyruvate + Glyoxylate (R00470, EC 4.1.3.42). Catalysed by 2-dehydro-3-deoxyphosphogluconate aldolase / (4S)-4-hydroxy-2-oxoglutarate aldolase: KH389_05345.
L-Asparagine <=> L-Aspartate. L-Asparagine + H2O <=> L-Aspartate + Ammonia (R00485, EC 3.5.1.1, 3.5.1.38). Catalysed by L-asparaginase: KH389_24095, KH389_26825; glutamin-(asparagin-)ase: KH389_17985.
L-Asparagine <=> L-Aspartate. ATP + L-Aspartate + L-Glutamine + H2O <=> AMP + Diphosphate + L-Asparagine + L-Glutamate (R00578, EC 6.3.5.4). Catalysed by asparagine synthase (glutamine-hydrolysing): KH389_19960.
ITP <=> IMP. ITP + H2O <=> IMP + Diphosphate (R00720, EC 3.6.1.66). Catalysed by XTP/dITP diphosphohydrolase: rdgB; nucleoside triphosphate diphosphatase: mazG.
ITP <=> IDP. ATP + IDP <=> ADP + ITP (R00722, EC 2.7.4.6). Catalysed by nucleoside-diphosphate kinase: ndk.
Ethanol <=> Acetaldehyde. Ethanol + NADP+ <=> Acetaldehyde + NADPH + H+ (R00746, EC 1.1.1.2). Catalysed by alcohol dehydrogenase (NADP+): KH389_10640, KH389_14425.
Ethanol <=> Acetaldehyde. Ethanol + NAD+ <=> Acetaldehyde + NADH + H+ (R00754, EC 1.1.1.1). Catalysed by S-(hydroxymethyl)glutathione dehydrogenase / alcohol dehydrogenase: KH389_06060; alcohol dehydrogenase: yiaY.
D-Ribose <=> D-Ribose 5-phosphate. ATP + D-Ribose <=> ADP + D-Ribose 5-phosphate (R01051, EC 2.7.1.15). Catalysed by ribokinase: rbsK (KH389_17960).
ADP-ribose <=> D-Ribose 5-phosphate. ADP-ribose + H2O <=> AMP + D-Ribose 5-phosphate (R01054, EC 3.6.1.13, 3.6.1.-). Catalysed by ADP-ribose diphosphatase: KH389_02305; ADP compounds hydrolase: nudE (KH389_01200).
Butanal <=> Butanoyl-CoA. Butanal + CoA + NAD+ <=> Butanoyl-CoA + NADH + H+ (R01172, EC 1.2.1.10). Catalysed by acetaldehyde dehydrogenase: KH389_15730.
O-Acetyl-L-homoserine <=> L-Homocysteine. O-Acetyl-L-homoserine + Hydrogen sulfide <=> L-Homocysteine + Acetate (R01287, EC 2.5.1.49). Catalysed by O-acetylhomoserine (thiol)-lyase: KH389_10315.
2-Oxosuccinamate <=> Oxaloacetate. 2-Oxosuccinamate + H2O <=> Oxaloacetate + Ammonia (R00348, EC 3.5.1.3). Catalysed by omega-amidase: KH389_04740.
Acyl-[acyl-carrier protein] <=> trans-2,3-Dehydroacyl-[acyl-carrier protein]. Acyl-[acyl-carrier protein] + NADP+ <=> trans-2,3-Dehydroacyl-[acyl-carrier protein] + NADPH + H+ (R01404, EC 1.3.1.10). Catalysed by enoyl-[acyl-carrier protein] reductase I: KH389_18090.
5-Methylcytosine <=> Thymine. 5-Methylcytosine + H2O <=> Thymine + Ammonia (R01411, EC 3.5.4.1). Catalysed by cytosine/creatinine deaminase: KH389_14125; cytosine/creatinine deaminase: KH389_14685.
Cob(I)alamin <=> Cobamide coenzyme. ATP + Cob(I)alamin <=> Triphosphate + Cobamide coenzyme (R01492, EC 2.5.1.17). Catalysed by cob(I)alamin adenosyltransferase: KH389_21945; cob(I)alamin adenosyltransferase: cobO.
2-Amino-2-deoxy-D-gluconate <=> 2-Dehydro-3-deoxy-D-gluconate. 2-Amino-2-deoxy-D-gluconate <=> 2-Dehydro-3-deoxy-D-gluconate + Ammonia (R01544, EC 4.3.1.9). Catalysed by glucosaminate ammonia-lyase: trxB (KH389_04205).
Deoxycytidine <=> dCMP. dCMP + H2O <=> Deoxycytidine + Orthophosphate (R01664, EC 3.1.3.5). Catalysed by 5'-nucleotidase: KH389_09605; 5'/3'-nucleotidase: surE.
Pyridoxal <=> Pyridoxamine. Pyridoxamine + H2O + Oxygen <=> Pyridoxal + Ammonia + Hydrogen peroxide (R01710, EC 1.4.3.5). Catalysed by pyridoxamine 5'-phosphate oxidase: pdxH.
Pyridoxal <=> Pyridoxine. Pyridoxine + Oxygen <=> Pyridoxal + Hydrogen peroxide (R01711, EC 1.4.3.5). Catalysed by pyridoxamine 5'-phosphate oxidase: pdxH.
(R)-S-Lactoylglutathione <=> (R)-Lactate. (R)-S-Lactoylglutathione + H2O <=> Glutathione + (R)-Lactate (R01736, EC 3.1.2.6). Catalysed by hydroxyacylglutathione hydrolase: gloB (KH389_18055).
2-Keto-D-gluconic acid <=> D-Gluconic acid. D-Gluconic acid + NADP+ <=> 2-Keto-D-gluconic acid + NADPH + H+ (R01739, EC 1.1.1.215). Catalysed by glyoxylate/hydroxypyruvate/2-ketogluconate reductase: KH389_22415.
O-Acetyl-L-homoserine <=> L-Homoserine. Acetyl-CoA + L-Homoserine <=> CoA + O-Acetyl-L-homoserine (R01776, EC 2.3.1.31). Catalysed by homoserine O-acetyltransferase/O-succinyltransferase: KH389_25415.
Quinate <=> 3-Dehydroquinate. Quinate + NAD+ <=> 3-Dehydroquinate + NADH + H+ (R01872, EC 1.1.1.24). Catalysed by quinate/shikimate dehydrogenase (NAD+): KH389_03380.
Quinate <=> 3-Dehydroquinate. Quinate + PQQ <=> PQQH2 + 3-Dehydroquinate (R01873, EC 1.1.5.8). Catalysed by quinate dehydrogenase (quinone): KH389_14160, KH389_16760, KH389_25040.
O-Acetyl-L-homoserine <=> L-Homocysteine. O-Acetyl-L-homoserine + Thiosulfate + Thioredoxin + H+ <=> L-Homocysteine + Sulfite + Thioredoxin disulfide + Acetate (R02026). Catalysed by cystathionine gamma-synthase: KH389_07460; O-acetylhomoserine (thiol)-lyase: KH389_10315.
N-Methylhistamine <=> Methylimidazole acetaldehyde. N-Methylhistamine + H2O + Oxygen <=> Methylimidazole acetaldehyde + Ammonia + Hydrogen peroxide (R04674, EC 1.4.3.4). Catalysed by monoamine oxidase: KH389_01995.
(S)-Lactaldehyde <=> (S)-Lactate. (S)-Lactaldehyde + NAD+ + H2O <=> (S)-Lactate + NADH + H+ (R01446, EC 1.2.1.22). Catalysed by lactaldehyde dehydrogenase / glycolaldehyde dehydrogenase: aldA.
Nicotinamide-beta-riboside <=> Nicotinamide D-ribonucleotide. Nicotinamide D-ribonucleotide + H2O <=> Nicotinamide-beta-riboside + Orthophosphate (R02323, EC 3.1.3.5). Catalysed by 5'-nucleotidase: KH389_09605; 5'/3'-nucleotidase: surE.
Nicotinamide D-ribonucleotide <=> NAD+. NAD+ + H2O <=> AMP + Nicotinamide D-ribonucleotide (R00103, EC 3.6.1.22, 3.6.1.9). Catalysed by NAD+ diphosphatase: nudC; nucleoside triphosphate diphosphatase: mazG.
Nicotinamide D-ribonucleotide <=> NAD+. ATP + Nicotinamide D-ribonucleotide <=> Diphosphate + NAD+ (R00137, EC 2.7.7.18). Catalysed by nicotinate-nucleotide adenylyltransferase: nadD.
Nicotinamide D-ribonucleotide <=> Nicotinate D-ribonucleotide. Nicotinamide D-ribonucleotide + H2O <=> Nicotinate D-ribonucleotide + Ammonia (R02322, EC 3.5.1.42). Catalysed by nicotinamide-nucleotide amidase: KH389_06585.
Deoxyuridine <=> dUMP. dUMP + H2O <=> Deoxyuridine + Orthophosphate (R02102, EC 3.1.3.5). Catalysed by 5'-nucleotidase: KH389_09605; 5'/3'-nucleotidase: surE.
(R)-S-Lactoylglutathione <=> Methylglyoxal. (R)-S-Lactoylglutathione <=> Glutathione + Methylglyoxal (R02530, EC 4.4.1.5). Catalysed by lactoylglutathione lyase: gloA (KH389_11020).
beta-D-Fructose 6-phosphate <=> alpha-D-Glucose 6-phosphate. alpha-D-Glucose 6-phosphate <=> beta-D-Fructose 6-phosphate (R02740, EC 5.3.1.9). Catalysed by glucose-6-phosphate isomerase: pgi.
2-Deoxy-D-ribose 5-phosphate <=> Deoxyribose. 2-Deoxy-D-ribose 5-phosphate + ADP <=> Deoxyribose + ATP (R02750, EC 2.7.1.15). Catalysed by ribokinase: rbsK.
3-Oxoacyl-[acyl-carrier protein] <=> (3R)-3-Hydroxyacyl-[acyl-carrier protein]. (3R)-3-Hydroxyacyl-[acyl-carrier protein] + NADP+ <=> 3-Oxoacyl-[acyl-carrier protein] + NADPH + H+ (R02767, EC 1.1.1.100). Catalysed by 3-oxoacyl-[acyl-carrier protein] reductase: KH389_03075, fabG, KH389_22330.
(3R)-3-Hydroxyacyl-[acyl-carrier protein] <=> trans-2,3-Dehydroacyl-[acyl-carrier protein]. (3R)-3-Hydroxyacyl-[acyl-carrier protein] <=> trans-2,3-Dehydroacyl-[acyl-carrier protein] + H2O (R10208, EC 4.2.1.59). Catalysed by 3-hydroxyacyl-[acyl-carrier protein] dehydratase / trans-2-decenoyl-[acyl-carrier protein] isomerase: fabA; 3-hydroxyacyl-[acyl-carrier-protein] dehydratase: fabZ.
UDP-N-acetylmuramoyl-L-alanine <=> UDP-N-acetylmuramoyl-L-alanyl-D-glutamate. ATP + UDP-N-acetylmuramoyl-L-alanine + D-Glutamate <=> ADP + Orthophosphate + UDP-N-acetylmuramoyl-L-alanyl-D-glutamate (R02783, EC 6.3.2.9). Catalysed by UDP-N-acetylmuramoylalanine--D-glutamate ligase: KH389_22015.
UDP-N-acetylmuramoyl-L-alanyl-gamma-D-glutamyl-L-lysine <=> UDPMurNAc(oyl-L-Ala-D-gamma-Glu-L-Lys-D-Ala-D-Ala). ATP + UDP-N-acetylmuramoyl-L-alanyl-gamma-D-glutamyl-L-lysine + D-Alanyl-D-alanine <=> ADP + Orthophosphate + UDPMurNAc(oyl-L-Ala-D-gamma-Glu-L-Lys-D-Ala-D-Ala) (R04573, EC 6.3.2.10). Catalysed by UDP-N-acetylmuramoyl-tripeptide--D-alanyl-D-alanine ligase: KH389_22025.
UDPMurNAc(oyl-L-Ala-D-gamma-Glu-L-Lys-D-Ala-D-Ala) <=> MurAc(oyl-L-Ala-D-gamma-Glu-L-Lys-D-Ala-D-Ala)-diphospho-undecaprenol. UDPMurNAc(oyl-L-Ala-D-gamma-Glu-L-Lys-D-Ala-D-Ala) + di-trans,poly-cis-Undecaprenyl phosphate <=> UMP + MurAc(oyl-L-Ala-D-gamma-Glu-L-Lys-D-Ala-D-Ala)-diphospho-undecaprenol (R05629, EC 2.7.8.13). Catalysed by phospho-N-acetylmuramoyl-pentapeptide-transferase: mraY.
MurAc(oyl-L-Ala-D-gamma-Glu-L-Lys-D-Ala-D-Ala)-diphospho-undecaprenol <=> Undecaprenyl-diphospho-N-acetylmuramoyl-(N-acetylglucosamine)-L-alanyl-gamma-D-glutamyl-L-lysyl-D-alanyl-D-alanine. MurAc(oyl-L-Ala-D-gamma-Glu-L-Lys-D-Ala-D-Ala)-diphospho-undecaprenol + UDP-N-acetyl-alpha-D-glucosamine <=> Undecaprenyl-diphospho-N-acetylmuramoyl-(N-acetylglucosamine)-L-alanyl-gamma-D-glutamyl-L-lysyl-D-alanyl-D-alanine + UDP (R05662, EC 2.4.1.227). Catalysed by UDP-N-acetylglucosamine--N-acetylmuramyl-(pentapeptide) pyrophosphoryl-undecaprenol N-acetylglucosamine transferase: murG.
XTP <=> Xanthosine 5'-phosphate. XTP + H2O <=> Xanthosine 5'-phosphate + Diphosphate (R02720, EC 3.6.1.66). Catalysed by XTP/dITP diphosphohydrolase: rdgB.
5-Hydroxyindoleacetaldehyde <=> Serotonin. Serotonin + H2O + Oxygen <=> 5-Hydroxyindoleacetaldehyde + Ammonia + Hydrogen peroxide (R02908, EC 1.4.3.4). Catalysed by monoamine oxidase: KH389_01995.
Pantetheine <=> Pantetheine 4'-phosphate. ATP + Pantetheine <=> ADP + Pantetheine 4'-phosphate (R02971, EC 2.7.1.33). Catalysed by type III pantothenate kinase: KH389_24395.
UDP-N-acetylmuramoyl-L-alanine <=> UDP-N-acetylmuramate. ATP + UDP-N-acetylmuramate + L-Alanine <=> ADP + Orthophosphate + UDP-N-acetylmuramoyl-L-alanine (R03193, EC 6.3.2.8). Catalysed by UDP-N-acetylmuramate--alanine ligase: murC (KH389_22000).
O-Acetyl-L-homoserine <=> L-Cystathionine. O-Acetyl-L-homoserine + L-Cysteine <=> L-Cystathionine + Acetate (R03217, EC 2.5.1.48). Catalysed by cystathionine gamma-synthase: KH389_07460.
2-Carboxy-2,5-dihydro-5-oxofuran-2-acetate <=> 3-Carboxy-cis,cis-muconate (R03307, EC 5.5.1.2). Catalysed by 3-carboxy-cis,cis-muconate cycloisomerase: KH389_21625.
3-Carboxy-cis,cis-muconate <=> 3,4-Dihydroxybenzoate. 3,4-Dihydroxybenzoate + Oxygen <=> 3-Carboxy-cis,cis-muconate (R01631, EC 1.13.11.3). Catalysed by protocatechuate 3,4-dioxygenase, alpha subunit: pcaG (KH389_03335); protocatechuate 3,4-dioxygenase, beta subunit: pcaH (KH389_03330).
2-Carboxy-2,5-dihydro-5-oxofuran-2-acetate <=> 2-Oxo-2,3-dihydrofuran-5-acetate. 2-Carboxy-2,5-dihydro-5-oxofuran-2-acetate <=> 2-Oxo-2,3-dihydrofuran-5-acetate + CO2 (R03470, EC 4.1.1.44). Catalysed by 4-carboxymuconolactone decarboxylase: KH389_04910, KH389_12865, pcaC (KH389_21615).
3'-AMP <=> Adenosine. 3'-AMP + H2O <=> Adenosine + Orthophosphate (R01562, EC 3.1.3.6). Catalysed by 5'/3'-nucleotidase: surE.
3'-UMP <=> Uridine. 3'-UMP + H2O <=> Uridine + Orthophosphate (R01877, EC 3.1.3.6). Catalysed by 5'/3'-nucleotidase: surE.
Cyanate <=> Carbamate. Cyanate + H+ + HCO3- <=> CO2 + Carbamate (R03546, EC 4.2.1.104). Catalysed by cyanate lyase: cynS (KH389_14135).
Carbamate <=> Carbamoyl phosphate. ATP + Carbamate <=> ADP + Carbamoyl phosphate (R01395, EC 2.7.2.2, 6.3.5.5). Catalysed by carbamate kinase: arcC; carbamoyl-phosphate synthase large subunit: KH389_01250, carB; carbamoyl-phosphate synthase small subunit: carA.
Hydrogen selenide <=> Selenophosphoric acid. ATP + Hydrogen selenide + H2O <=> AMP + Selenophosphoric acid + Orthophosphate (R03595, EC 2.7.9.3). Catalysed by selenide, water dikinase: selD (KH389_11930).
Selenophosphoric acid <=> L-Selenocysteinyl-tRNA(Sec). L-Seryl-tRNA(Sec) + Selenophosphoric acid <=> L-Selenocysteinyl-tRNA(Sec) + Orthophosphate (R08219, EC 2.9.1.1). Catalysed by L-seryl-tRNA(Ser) seleniumtransferase: selA (KH389_24110).
Glutaminyl-tRNA <=> L-Glutamine. ATP + L-Glutamine + tRNA(Gln) <=> AMP + Diphosphate + Glutaminyl-tRNA (R03652, EC 6.1.1.18). Catalysed by glutaminyl-tRNA synthetase: KH389_09730.
2-Dehydro-3-deoxy-L-fuconate <=> L-Fuconate. L-Fuconate <=> 2-Dehydro-3-deoxy-L-fuconate + H2O (R03688, EC 4.2.1.68). Catalysed by L-fuconate dehydratase: KH389_11175.
Aminoacetone <=> Methylglyoxal. Aminoacetone + H2O + Oxygen <=> Methylglyoxal + Ammonia + Hydrogen peroxide (R02529, EC 1.4.3.4). Catalysed by monoamine oxidase: KH389_01995.
Phylloquinone <=> Phylloquinol. Phylloquinone + NADH + H+ <=> Phylloquinol + NAD+ (R03816, EC 1.6.5.2). Catalysed by NAD(P)H dehydrogenase (quinone): wrbA; NAD(P)H dehydrogenase (quinone): KH389_15820.
Glutaminyl-tRNA <=> L-Glutamyl-tRNA(Gln). Glutaminyl-tRNA + L-Glutamate + Orthophosphate + ADP <=> L-Glutamyl-tRNA(Gln) + L-Glutamine + ATP + H2O (R03905, EC 6.3.5.7). Catalysed by aspartyl-tRNA(Asn)/glutamyl-tRNA(Gln) amidotransferase subunit A: KH389_03870, gatA (KH389_04930), KH389_10575; aspartyl-tRNA(Asn)/glutamyl-tRNA(Gln) amidotransferase subunit B: gatB (KH389_04925); aspartyl-tRNA(Asn)/glutamyl-tRNA(Gln) amidotransferase subunit C: gatC (KH389_04935).
3'-CMP <=> Cytidine. 3'-CMP + H2O <=> Cytidine + Orthophosphate (R02370, EC 3.1.3.6). Catalysed by 5'/3'-nucleotidase: surE.
2-Hydroxyglutarate <=> 2-Hydroxyglutaryl-CoA. Acetyl-CoA + 2-Hydroxyglutarate <=> Acetate + 2-Hydroxyglutaryl-CoA (R04000, EC 2.8.3.12). Catalysed by glutaconate CoA-transferase, subunit A: KH389_21645; glutaconate CoA-transferase, subunit B: KH389_21640.
3-Hydroxyisovaleryl-CoA <=> 3-Methylcrotonyl-CoA. 3-Hydroxyisovaleryl-CoA <=> 3-Methylcrotonyl-CoA + H2O (R04137, EC 4.2.1.17). Catalysed by enoyl-CoA hydratase: KH389_09970, KH389_15280; 3-hydroxyacyl-CoA dehydrogenase / enoyl-CoA hydratase / 3-hydroxybutyryl-CoA epimerase / enoyl-CoA isomerase: fadB.
2-Aminoethylphosphonate <=> Phosphonoacetaldehyde. 2-Aminoethylphosphonate + Pyruvate <=> Phosphonoacetaldehyde + L-Alanine (R04152, EC 2.6.1.37). Catalysed by 2-aminoethylphosphonate-pyruvate transaminase: KH389_09930.
(2S,3S)-3-Hydroxy-2-methylbutanoyl-CoA <=> 2-Methylacetoacetyl-CoA. (2S,3S)-3-Hydroxy-2-methylbutanoyl-CoA + NAD+ <=> 2-Methylacetoacetyl-CoA + NADH + H+ (R04203, EC 1.1.1.35). Catalysed by 3-hydroxyacyl-CoA dehydrogenase / enoyl-CoA hydratase / 3-hydroxybutyryl-CoA epimerase / enoyl-CoA isomerase: fadB.
(2S,3S)-3-Hydroxy-2-methylbutanoyl-CoA <=> 2-Methylbut-2-enoyl-CoA. (2S,3S)-3-Hydroxy-2-methylbutanoyl-CoA <=> 2-Methylbut-2-enoyl-CoA + H2O (R04204, EC 4.2.1.17). Catalysed by enoyl-CoA hydratase: KH389_09970, KH389_15280; 3-hydroxyacyl-CoA dehydrogenase / enoyl-CoA hydratase / 3-hydroxybutyryl-CoA epimerase / enoyl-CoA isomerase: fadB.
2-Methylbut-2-enoyl-CoA <=> (S)-2-Methylbutanoyl-CoA. (S)-2-Methylbutanoyl-CoA + Acceptor <=> 2-Methylbut-2-enoyl-CoA + Reduced acceptor (R03172, EC 1.3.8.1, 1.3.8.7). Catalysed by butyryl-CoA dehydrogenase: KH389_09965; acyl-CoA dehydrogenase: KH389_16640.
trans-3-Hydroxy-L-proline <=> 1-Pyrroline-2-carboxylate. trans-3-Hydroxy-L-proline <=> 1-Pyrroline-2-carboxylate + H2O (R04374, EC 4.2.1.77). Catalysed by trans-L-3-hydroxyproline dehydratase: KH389_15885.
5-Hydroxykynurenamine <=> 4,6-Dihydroxyquinoline. 5-Hydroxykynurenamine + H2O + Oxygen <=> 4,6-Dihydroxyquinoline + Ammonia + Hydrogen peroxide + H2O (R04908, EC 1.4.3.4). Catalysed by monoamine oxidase: KH389_01995.
5-Hydroxykynurenamine <=> 5-Hydroxykynurenine. 5-Hydroxykynurenamine + CO2 <=> 5-Hydroxykynurenine (R04909, EC 4.1.1.28). Catalysed by aromatic-L-amino-acid/L-tryptophan decarboxylase: KH389_10290.
Se-Methyl-L-selenocysteine <=> Methaneselenol. Se-Methyl-L-selenocysteine + H2O <=> Pyruvate + Ammonia + Methaneselenol (R09366, EC 4.4.1.1). Catalysed by cystathionine gamma-lyase: KH389_03890.
L-Selenocysteine <=> L-Selenocystathionine. O-Phosphorylhomoserine + L-Selenocysteine <=> L-Selenocystathionine + Orthophosphate (R04944, EC 2.5.1.48). Catalysed by cystathionine gamma-synthase: KH389_07460.
L-Selenocystathionine <=> Selenohomocysteine. L-Selenocystathionine + H2O <=> Selenohomocysteine + Ammonia + Pyruvate (R04941, EC 4.4.1.13). Catalysed by cysteine-S-conjugate beta-lyase: metC.
Selenohomocysteine <=> L-Selenomethionine. Selenohomocysteine + 5-Methyltetrahydropteroyltri-L-glutamate <=> L-Selenomethionine + Tetrahydropteroyltri-L-glutamate (R09365, EC 2.1.1.13, 2.1.1.14). Catalysed by 5-methyltetrahydrofolate--homocysteine methyltransferase: metH; 5-methyltetrahydropteroyltriglutamate--homocysteine methyltransferase: metE, KH389_15975, KH389_15985.
L-Selenomethionine <=> Methaneselenol. L-Selenomethionine + H2O <=> Methaneselenol + Ammonia + 2-Oxobutanoate (R04770, EC 4.4.1.1, 4.4.1.11). Catalysed by cystathionine gamma-lyase: KH389_03890; methionine-gamma-lyase: KH389_22160.
L-Selenomethionine <=> Selenomethionyl-tRNA(Met). ATP + L-Selenomethionine + tRNA(Met) <=> AMP + Diphosphate + Selenomethionyl-tRNA(Met) (R04773, EC 6.1.1.10). Catalysed by methionyl-tRNA synthetase: metG (KH389_20905).
L-Selenocysteine <=> L-Selenocystathionine. O-Succinyl-L-homoserine + L-Selenocysteine <=> L-Selenocystathionine + Succinate (R04946, EC 2.5.1.48). Catalysed by cystathionine gamma-synthase: KH389_07460.
Guanosine 3'-phosphate <=> Guanosine. Guanosine 3'-phosphate + H2O <=> Guanosine + Orthophosphate (R02148, EC 3.1.3.6). Catalysed by 5'/3'-nucleotidase: surE.
Ethanol <=> Acetaldehyde. Ethanol + 2 Ferricytochrome c <=> 2 Ferrocytochrome c + Acetaldehyde + 2 H+ (R05198, EC 1.1.2.8). Catalysed by alcohol dehydrogenase (cytochrome c): exaA (KH389_13270).
trans-3-Chloroallyl aldehyde <=> trans-3-Chloro-2-propene-1-ol. trans-3-Chloro-2-propene-1-ol + NAD+ <=> trans-3-Chloroallyl aldehyde + NADH + H+ (R05233, EC 1.1.1.1). Catalysed by S-(hydroxymethyl)glutathione dehydrogenase / alcohol dehydrogenase: KH389_06060; alcohol dehydrogenase: yiaY.
cis-3-Chloroallyl aldehyde <=> cis-3-Chloro-2-propene-1-ol. cis-3-Chloro-2-propene-1-ol + NAD+ <=> cis-3-Chloroallyl aldehyde + NADH + H+ (R05234, EC 1.1.1.1). Catalysed by S-(hydroxymethyl)glutathione dehydrogenase / alcohol dehydrogenase: KH389_06060; alcohol dehydrogenase: yiaY.
Chloroacetaldehyde <=> 2-Chloroethanol. 2-Chloroethanol + 2 Ferricytochrome c <=> Chloroacetaldehyde + 2 Ferrocytochrome c + 2 H+ (R05285, EC 1.1.2.8). Catalysed by alcohol dehydrogenase (cytochrome c): exaA.
Cobalt-precorrin 3 <=> Cobalt-precorrin 4. Cobalt-precorrin 3 + S-Adenosyl-L-methionine <=> Cobalt-precorrin 4 + S-Adenosyl-L-homocysteine (R05809, EC 2.1.1.131). Catalysed by cobalt-precorrin 5A hydrolase / cobalt-factor III methyltransferase / precorrin-3B C17-methyltransferase: cobJ.
L-Allothreonine <=> Glycine. L-Allothreonine <=> Glycine + Acetaldehyde (R06171, EC 4.1.2.48). Catalysed by threonine aldolase: KH389_25080.
(R,R)-Tartaric acid <=> 2-Hydroxy-3-oxosuccinate. (R,R)-Tartaric acid + NAD+ <=> 2-Hydroxy-3-oxosuccinate + NADH + H+ (R06180, EC 1.1.1.93). Catalysed by tartrate dehydrogenase/decarboxylase / D-malate dehydrogenase: KH389_11860.
Ethanol <=> Acetaldehyde. Ethanol + Ubiquinone <=> Acetaldehyde + Ubiquinol (R09479, EC 1.1.5.5). Catalysed by alcohol dehydrogenase (quinone), cytochrome c subunit: KH389_15120.
FADH2 <=> FAD. FADH2 + NAD+ <=> FAD + NADH + H+ (R09748, EC 1.5.1.36). Catalysed by 4-hydroxyphenylacetate 3-hydroxylase, reductase component: KH389_10300.
Reduced riboflavin <=> Riboflavin. Reduced riboflavin + NAD+ <=> Riboflavin + NADH + H+ (R09750, EC 1.5.1.36). Catalysed by 4-hydroxyphenylacetate 3-hydroxylase, reductase component: KH389_10300.
Linamarin <=> Acetone cyanohydrin. Linamarin + H2O <=> Acetone cyanohydrin + beta-D-Glucose (R10040, EC 3.2.1.21). Catalysed by beta-glucosidase: bglX.
Propane <=> Propan-2-ol. Propane + NADH + H+ + Oxygen <=> Propan-2-ol + NAD+ + H2O (R10702, EC 1.14.13.227). Catalysed by propane monooxygenase reductase component: KH389_17545.
(S)-2-Aminobutanoate <=> 2-Oxobutanoate. (S)-2-Aminobutanoate + 2-Oxoglutarate <=> 2-Oxobutanoate + L-Glutamate (R10991, EC 2.6.1.42). Catalysed by branched-chain amino acid aminotransferase: KH389_09750.
(S)-2-Aminobutanoate <=> gamma-L-Glutamyl-L-2-aminobutyrate. ATP + L-Glutamate + (S)-2-Aminobutanoate <=> ADP + Orthophosphate + gamma-L-Glutamyl-L-2-aminobutyrate (R10993, EC 6.3.2.2). Catalysed by glutamate---cysteine ligase: gshA.
gamma-L-Glutamyl-L-2-aminobutyrate <=> Ophthalmate. ATP + gamma-L-Glutamyl-L-2-aminobutyrate + Glycine <=> ADP + Orthophosphate + Ophthalmate (R10994, EC 6.3.2.3). Catalysed by glutathione synthase: gshB.
H. pylori KDO2-lipid IVA <=> Stearoyl-KDO2-lipid IVA. Octadecanoyl-[acyl-carrier protein] + H. pylori KDO2-lipid IVA <=> Stearoyl-KDO2-lipid IVA + Acyl-carrier protein (R12193, EC 2.3.1.-). Catalysed by Kdo2-lipid IVA lauroyltransferase/acyltransferase: KH389_00085, KH389_20040.
Acyl-[acyl-carrier protein] <=> Acyl phosphate. Acyl-[acyl-carrier protein] + Orthophosphate <=> Acyl phosphate + Acyl-carrier protein (R12240, EC 2.3.1.274). Catalysed by phosphate acyltransferase: plsX (KH389_19315).
Daidzin <=> Daidzein. Daidzin + H2O <=> Daidzein + beta-D-Glucose (R13051, EC 3.2.1.21). Catalysed by beta-glucosidase: bglX.
D-Cysteate <=> Pyruvate. D-Cysteate + H2O <=> Pyruvate + HSO3- + Ammonia (R13759). Catalysed by L-cysteate sulfo-lyase: KH389_23850.
Acyl-[acyl-carrier protein] + Malonyl-[acyl-carrier protein] <=> 3-Oxoacyl-[acyl-carrier protein] + CO2 + Acyl-carrier protein (R02768, EC 2.3.1.179, 2.3.1.41). Catalysed by 3-oxoacyl-[acyl-carrier-protein] synthase I: fabB; 3-oxoacyl-[acyl-carrier-protein] synthase II: fabF.

Other genes on the map
ccoN (KH389_09000): cytochrome-c oxidase, cbb3-type subunit I [K00404; EC 7.1.1.9]
ccoN (KH389_09020): cytochrome-c oxidase, cbb3-type subunit I [K00404; EC 7.1.1.9]
ccoN (KH389_15335): cytochrome-c oxidase, cbb3-type subunit I [K00404; EC 7.1.1.9]
ccoO (KH389_08995): cytochrome-c oxidase, cbb3-type subunit II [K00405]
ccoO (KH389_09015): cytochrome-c oxidase, cbb3-type subunit II [K00405]
ccoP (KH389_08985): cytochrome-c oxidase, cbb3-type subunit III [K00406]
ccoP (KH389_09005): cytochrome-c oxidase, cbb3-type subunit III [K00406]
KH389_08990: CcoQ/FixQ family Cbb3-type cytochrome c oxidase assembly chaperone [K00407]
KH389_09010: CcoQ/FixQ family Cbb3-type cytochrome c oxidase assembly chaperone [K00407]
petA (KH389_22110): ubiquinol-cytochrome c reductase iron-sulfur subunit [K00411; EC 7.1.1.8]
KH389_22105: cytochrome bc complex cytochrome b subunit [K00412]
KH389_22100: cytochrome c1 [K00413]
cydX (KH389_07065): cytochrome bd-I oxidase subunit CydX [K00424; EC 7.1.1.7]
KH389_00785: acyl-CoA desaturase [K00507; EC 1.14.19.1]
atpB (KH389_27180): F-type H+-transporting ATPase subunit a [K02108]
atpE (KH389_27175): F-type H+-transporting ATPase subunit c [K02110]
atpA (KH389_27160): F0F1 ATP synthase subunit alpha [K02111; EC 7.1.2.2, 7.2.2.1]
atpD (KH389_27150): F0F1 ATP synthase subunit beta [K02112; EC 7.1.2.2, 7.2.2.1]
atpG (KH389_27155): F-type H+-transporting ATPase subunit gamma [K02115]
ctaD (KH389_00265): cytochrome c oxidase subunit I [K02274; EC 7.1.1.9]
coxB (KH389_00260): cytochrome c oxidase subunit II [K02275; EC 7.1.1.9]
KH389_00275: cytochrome c oxidase subunit 3 [K02276; EC 7.1.1.9]
cyoC (KH389_04350): cytochrome o ubiquinol oxidase subunit III [K02299]
cyoD (KH389_04355): cytochrome o ubiquinol oxidase subunit IV [K02300]
waaC (KH389_24955): lipopolysaccharide heptosyltransferase I [K02841; EC 2.4.99.23]
waaF (KH389_24960): lipopolysaccharide heptosyltransferase II [K02843; EC 2.4.99.24]
KH389_24950: glycosyltransferase family 4 protein [K02844; EC 2.4.1.-]
rfaP (KH389_24945): lipopolysaccharide core heptose(I) kinase RfaP [K02848; EC 2.7.1.235]
KH389_22035: penicillin-binding protein 2 [K03587; EC 3.4.16.4]
mtgA (KH389_25465): monofunctional biosynthetic peptidoglycan transglycosylase [K03814; EC 2.4.99.28]
KH389_22790: NAD(P)/FAD-dependent oxidoreductase [K03885; EC 1.6.5.9]
mrcB (KH389_22985): penicillin-binding protein 1B [K05365; EC 2.4.99.28, 3.4.16.4]
KH389_25350: penicillin-binding protein 1A [K05366; EC 2.4.99.28, 3.4.16.4]
pbpC (KH389_02950): peptidoglycan glycosyltransferase PbpC [K05367; EC 2.4.99.28]
mrdA (KH389_14400): penicillin-binding protein 2 [K05515; EC 3.4.16.4]
KH389_23605: D-alanyl-D-alanine carboxypeptidase [K07258; EC 3.4.16.4]
dacB (KH389_18765): D-alanyl-D-alanine carboxypeptidase/D-alanyl-D-alanine-endopeptidase [K07259; EC 3.4.16.4, 3.4.21.-]
KH389_14020: D-alanyl-D-alanine carboxypeptidase family protein [K07260; EC 3.4.17.14]
KH389_09825: lysine N(6)-hydroxylase/L-ornithine N(5)-oxygenase family protein [K10531; EC 1.14.13.195, 1.14.13.196]

Modules complete in this genome
Valine/isoleucine biosynthesis, pyruvate => valine / 2-oxobutanoate => isoleucine (M00019)
Serine biosynthesis, glycerate-3P => serine (M00020)
Cysteine biosynthesis, serine => cysteine (M00021)
Shikimate pathway, phosphoenolpyruvate + erythrose-4P => chorismate (M00022)
Tryptophan biosynthesis, chorismate => tryptophan (M00023)
Phenylalanine biosynthesis, chorismate => phenylpyruvate => phenylalanine (M00024)
Riboflavin biosynthesis, plants and bacteria, GTP => riboflavin/FMN/FAD (M00125)
Histidine biosynthesis, PRPP => histidine (M00026)
Ornithine biosynthesis, glutamate => ornithine (M00028)
Pyrimidine degradation, uracil => beta-alanine, thymine => 3-aminoisobutanoate (M00046)
De novo purine biosynthesis, PRPP + glutamine => IMP (M00048)
Adenine ribonucleotide biosynthesis, IMP => ADP,ATP (M00049)
Guanine ribonucleotide biosynthesis, IMP => GDP,GTP (M00050)
Pyrimidine ribonucleotide biosynthesis, UMP => UDP/UTP,CDP/CTP (M00052)
Cytochrome c oxidase, cbb3-type (M00156)
Deoxyribonucleotide biosynthesis, ADP/GDP/CDP/UDP => dATP/dGTP/dCTP/dUTP (M00053)
Leucine degradation, leucine => acetoacetate + acetyl-CoA (M00036)
Tyrosine biosynthesis, chorismate => arogenate => tyrosine (M00040)
beta-Oxidation, acyl-CoA synthesis (M00086)
CMP-KDO biosynthesis, ribulose-5P => CMP-KDO (M00063)
Cytochrome bd ubiquinol oxidase (M00153)
Cysteine biosynthesis, homocysteine + serine => cysteine (M00338)
Tyrosine degradation, tyrosine => homogentisate (M00044)
Histidine degradation, histidine => N-formiminoglutamate => glutamate (M00045)
NADH:quinone oxidoreductase, prokaryotes (M00144)
Succinate dehydrogenase, prokaryotes (M00149)
Citrate cycle, first carbon oxidation, oxaloacetate => 2-oxoglutarate (M00010)
Citrate cycle, second carbon oxidation, 2-oxoglutarate => oxaloacetate (M00011)
Glycolysis, core module involving three-carbon compounds (M00002)
Gluconeogenesis, oxaloacetate => fructose-6P (M00003)
Pentose phosphate pathway (Pentose phosphate cycle) (M00004)
PRPP biosynthesis, ribose-5P => PRPP (M00005)
Pentose phosphate pathway, oxidative phase, glucose-6P => ribulose-5P (M00006)
NAD biosynthesis, aspartate => quinolinate => NAD (M00115)
Ubiquinone biosynthesis, prokaryotes, chorismate (+ polyprenyl-PP) => ubiquinol (M00117)
Glutathione biosynthesis, glutamate => glutathione (M00118)
Pentose phosphate pathway, non-oxidative phase, fructose-6P => ribose-5P (M00007)
Entner-Doudoroff pathway, glucose-6P => glyceraldehyde-3P + pyruvate (M00008)
Citrate cycle (TCA cycle, Krebs cycle) (M00009)
Proline biosynthesis, glutamate => proline (M00015)
Lysine biosynthesis, succinyl-DAP pathway, aspartate => lysine (M00016)
Methionine biosynthesis, aspartate => homoserine => methionine (M00017)
Threonine biosynthesis, aspartate => homoserine => threonine (M00018)
Coenzyme A biosynthesis, pantothenate => CoA (M00120)
Heme biosynthesis, plants and bacteria, glutamate => heme (M00121)
Cobalamin biosynthesis, cobyrinate a,c-diamide => cobalamin (M00122)
Biotin biosynthesis, pimeloyl-ACP/CoA => biotin (M00123)
Pyridoxal phosphate biosynthesis, erythrose-4P => pyridoxal-P (M00124)
Assimilatory sulfate reduction, sulfate => H2S (M00176)
Homoprotocatechuate degradation, homoprotocatechuate => 2-oxohept-3-enedioate (M00533)
Cytochrome bc1 complex respiratory unit (M00151)
Cytochrome c oxidase, prokaryotes (M00155)
UDP-Glc biosynthesis, Glc => UDP-Glc (M00549)
Betaine biosynthesis, choline => betaine (M00555)
Glycine cleavage system (M00621)
Cytochrome o ubiquinol oxidase (M00417)
Isoleucine biosynthesis, threonine => 2-oxobutanoate => isoleucine (M00570)
Pimeloyl-ACP biosynthesis, BioC-BioH pathway, malonyl-ACP => pimeloyl-ACP (M00572)
F-type ATPase, prokaryotes and chloroplasts (M00157)
Leucine biosynthesis, 2-oxoisovalerate => 2-oxoisocaproate (M00432)
Fatty acid biosynthesis, elongation (M00083)
Pyruvate oxidation, pyruvate => acetyl-CoA (M00307)
beta-Oxidation (M00087)
Phosphatidylethanolamine (PE) biosynthesis, PA => PS => PE (M00093)
Arginine biosynthesis, ornithine => arginine (M00844)
Siroheme biosynthesis, glutamyl-tRNA => siroheme (M00846)
dTDP-L-Rha biosynthesis, Glc-1P => dTDP-L-Rha (M00793)
Arginine succinyltransferase pathway, arginine => glutamate (M00879)
Lipoic acid biosynthesis, plants and bacteria, octanoyl-ACP => dihydrolipoyl-E2/H (M00881)
Molybdenum cofactor biosynthesis, GTP => molybdenum cofactor (M00880)
Pyrimidine deoxyribonucleotide biosynthesis, UDP => dTTP (M00938)
Betaine degradation, bacteria, betaine => pyruvate (M00975)
D-Arginine racemization, D-arginine => L-arginine (M00947)
Proline degradation, proline => glutamate (M00970)
Lysine degradation, bacteria, L-lysine => glutarate => succinate/acetyl-CoA (M00957)
Guanine ribonucleotide degradation, GMP => Urate (M00959)
UDP-GlcNAc biosynthesis, prokaryotes, Fru-6P => UDP-GlcNAc (M00909)
Adenine ribonucleotide degradation, AMP => Urate (M00958)
UDP-MurNAc biosynthesis, Fru-6P => UDP-MurNAc (M00995)
GDP-L-Fuc biosynthesis, GDP-Man => GDP-L-Fuc (M01016)
PreQ1 biosynthesis, GTP => 7-Aminomethyl-7-deazaguanine (M00988)
UDP-GlcA/GalA biosynthesis, UDP-Glc => UDP-GlcA => UDP-GalA (M00999)
UDP-MurNAc biosynthesis, anhMurNAc => UDP-MurNAc (M00996)
Methylcitrate cycle (M00982)
GDP-Man biosynthesis, Fru-6P => GDP-Man (M01000)

Related pathways
Glycolysis / Gluconeogenesis; Citrate cycle (TCA cycle); Pentose phosphate pathway; Pentose and glucuronate interconversions; Fructose and mannose metabolism; Galactose metabolism; Ascorbate and aldarate metabolism; Fatty acid biosynthesis; Fatty acid degradation; Mycolic acid biosynthesis; Ubiquinone and other terpenoid-quinone biosynthesis; Oxidative phosphorylation; Arginine biosynthesis; Purine metabolism; Pyrimidine metabolism; Alanine, aspartate and glutamate metabolism; Glycine, serine and threonine metabolism; Monobactam biosynthesis; Cysteine and methionine metabolism; Valine, leucine and isoleucine degradation; Valine, leucine and isoleucine biosynthesis; Lysine biosynthesis; Lysine degradation; Penicillin and cephalosporin biosynthesis; Arginine and proline metabolism; Carbapenem biosynthesis; Histidine metabolism; Tyrosine metabolism; Phenylalanine metabolism; Benzoate degradation; Tryptophan metabolism; Phenylalanine, tyrosine and tryptophan biosynthesis; Novobiocin biosynthesis; beta-Alanine metabolism; Taurine and hypotaurine metabolism; Phosphonate and phosphinate metabolism; Selenocompound metabolism; Cyanoamino acid metabolism; D-Amino acid metabolism; Glutathione metabolism; Starch and sucrose metabolism; Amino sugar and nucleotide sugar metabolism; Streptomycin biosynthesis; Polyketide sugar unit biosynthesis; Acarbose and validamycin biosynthesis; Lipopolysaccharide biosynthesis; O-Antigen nucleotide sugar biosynthesis; Exopolysaccharide biosynthesis; Peptidoglycan biosynthesis; Teichoic acid biosynthesis; Glycerolipid metabolism; Inositol phosphate metabolism; Glycerophospholipid metabolism; alpha-Linolenic acid metabolism; Pyruvate metabolism; Dioxin degradation; Xylene degradation; Polycyclic aromatic hydrocarbon degradation; Chloroalkane and chloroalkene degradation; Naphthalene degradation; Aminobenzoate degradation; Glyoxylate and dicarboxylate metabolism; Nitrotoluene degradation; Propanoate metabolism; Ethylbenzene degradation; Styrene degradation; Butanoate metabolism; C5-Branched dibasic acid metabolism; One carbon pool by folate; Methane metabolism; Carbon fixation by Calvin cycle; Other carbon fixation pathways; Thiamine metabolism; Riboflavin metabolism; Vitamin B6 metabolism; Nicotinate and nicotinamide metabolism; Pantothenate and CoA biosynthesis; Biotin metabolism; Lipoic acid metabolism; Folate biosynthesis; Porphyrin metabolism; Terpenoid backbone biosynthesis; Pinene, camphor and geraniol degradation; Nitrogen metabolism; Sulfur metabolism; Caprolactam degradation; Degradation of flavonoids; Biosynthesis of various plant secondary metabolites; Biosynthesis of unsaturated fatty acids
